AGORA2 Enterococcus faecalis B3119: Glyoxylate and dicarboxylate metabolism
Organism: Enterococcus faecalis B3119
3 reactions and 2 genes.

1. Phosphoglycolate Phosphatase, EC 3.1.3.18
   2-phosphonatoglycolate(3-) + H2O → glycolate + phosphate  (cytosol)
   Genes: SOW_RS16935

2. tartronate semialdehyde reductase irreversible
   2-Hydroxy-3-oxopropanoate + H+ + NADH → D-glycerate + NAD+  (cytosol)
   Genes: SOW_RS16770

3. tartronate semialdehyde reductase, NADP, EC 1.1.1.60
   2-Hydroxy-3-oxopropanoate + H+ + NADPH ⇌ D-glycerate + NADP+  (cytosol)
   Genes: SOW_RS16770